A KEGG organism pathway
Organism: Halomonas sp. H10-59 (Prokaryotes > Bacteria > other Gammaproteobacteria > Oceanospirillales)
Projected from a reference pathway through KEGG orthologs, so not all of it need apply to this organism.
Only part of this genome's gene assignments is listed here.

Reactions:
* Malonyl-[acp] methyl ester => 3-Ketoglutaryl-[acp] methyl ester. Malonyl-[acp] methyl ester + Malonyl-[acyl-carrier protein] <=> 3-Ketoglutaryl-[acp] methyl ester + CO2 + Acyl-carrier protein (R10115, EC 2.3.1.179, 2.3.1.41). Catalysed by 3-oxoacyl-[acyl-carrier-protein] synthase I: fabB (NFG57_18645); 3-oxoacyl-[acyl-carrier-protein] synthase II: fabF (NFG57_07695).
* Glutaryl-[acp] methyl ester => 3-Ketopimeloyl-[acp] methyl ester. Glutaryl-[acp] methyl ester + Malonyl-[acyl-carrier protein] <=> 3-Ketopimeloyl-[acp] methyl ester + CO2 + Acyl-carrier protein (R10119, EC 2.3.1.179, 2.3.1.41). Catalysed by 3-oxoacyl-[acyl-carrier-protein] synthase I: fabB; 3-oxoacyl-[acyl-carrier-protein] synthase II: fabF.
* 8-Amino-7-oxononanoate => 7,8-Diaminononanoate. S-Adenosyl-L-methionine + 8-Amino-7-oxononanoate <=> S-Adenosyl-4-methylthio-2-oxobutanoate + 7,8-Diaminononanoate (R03231, EC 2.6.1.62). Catalysed by adenosylmethionine---8-amino-7-oxononanoate aminotransferase: bioA (NFG57_07280).

This pathway is Biotin metabolism - Halomonas sp. H10-59.
KEGG pathway hahq00780
Class: Metabolism > Metabolism of cofactors and vitamins

Biotin (vitamin H or vitamin B7) is the essential cofactor of biotin-dependent carboxylases, such as pyruvate carboxylase and acetyl-CoA carboxylase. Mammals cannot synthesize biotin, while in bacteria, fungi, and plants it is synthesized from pimelate thioester through different pathways. In E. coli and many organisms, pimelate thioester is derived from malonyl-ACP. The pathway starts with the methylation to malonyl-ACP methyl ester, followed by the fatty acid chain elongation cycle to form pimeloyl-ACP methyl ester, which is then demethylated to form pimeloyl-ACP. Pimeloyl-ACP is converted to biotin through the final four steps in the biotin bicyclic ring assembly, which are conserved among biotin-producing organisms. In B. subtilis, biotin is derived from pimeloyl-ACP formed by oxidative cleavage of long-chain acyl-ACPs. Some bacteria synthesize biotin from pimeloyl-CoA derived from pimelate. Biotin is covalently attached to biotin-dependent carboxylase by biotin protein ligase, also known as holocarboxylase synthase in mammals, to form an active holocarboxylase. After degradation of the biotinylated carboxylase into biocytin, it is further degraded by biotinidase to release free biotin, which is recycled in holocarboxylase synthesis. Biotin is catabolized by beta-oxidation of the valeric acid side chain or oxidation of sulfur in the heterocyclic ring.
